Vitamin A metabolism in Streptococcus agalactiae GB00084
Subsystem of AGORA2 Streptococcus agalactiae GB00084, a genome-scale metabolic model of Streptococcus agalactiae GB00084, version 2.01. It holds 4 reactions and 6 genes.

1. Retinol Dehydrogenase (All-Trans), EC 1.1.1.1, 1.1.1.105
   Nicotinamide adenine dinucleotide + All-trans-Retinol <-> proton + Nicotinamide adenine dinucleotide - reduced + All-trans-Retinal  (cytosol)
   Genes: QOR44_RS07990 or SAG0308_RS115940 or SAG0308_RS115945

2. Retinol Isomerase (11-Cis), EC 5.2.1.7
   All-trans-Retinol <-> 11-cis-retinol  (cytosol)
   Genes: tpiA

3. Long-Chain-Alcohol O-Fatty-Acyltransferase, EC 2.3.1.75, 2.3.1.76, 2.3.1.135
   Palmitoyl-CoA (n-C16:0CoA) + 11-cis-retinol <-> 11-Cis-Retinyl-Palmitate + Coenzyme A  (cytosol)
   Genes: SAG0308_RS117380 or WP_032455489.1

4. Acyl-CoA:retinol O-acyltransferase
   Acyl coenzyme A + All-trans-Retinol <-> Retinyl Ester + Coenzyme A + proton  (cytosol)
   Genes: WP_032455489.1 or SAG0308_RS117380

Genes: SAG0308_RS117380, WP_032455489.1, QOR44_RS07990, SAG0308_RS115940, SAG0308_RS115945, tpiA